A KEGG organism pathway
Organism: Pseudomonas putida HB3267 (Prokaryotes > Bacteria > other Gammaproteobacteria > Pseudomonas)
Derived from the reference map by orthology, which does not show that the pathway is active here.

Reactions:
Succinate + Quinone => Fumarate + Hydroquinone. Quinone + Succinate <=> Hydroquinone + Fumarate (R02164, EC 1.3.5.1). Catalysed by succinate dehydrogenase flavoprotein subunit: sdhA (B479_17875); succinate dehydrogenase iron-sulfur subunit: sdhB (B479_17870); succinate dehydrogenase cytochrome b subunit: B479_17885; succinate dehydrogenase membrane anchor subunit: B479_17880.
Ubiquinone + NADH + H+ => Ubiquinol + NAD+. Ubiquinone + NADH + H+ + 4 H+ <=> Ubiquinol + NAD+ + 4 H+ (R11945, EC 7.1.1.2). Catalysed by NADH-quinone oxidoreductase subunit A: B479_17510; NADH-quinone oxidoreductase subunit B: B479_17515; NADH-quinone oxidoreductase subunit E: B479_17525; NADH-quinone oxidoreductase subunit F: B479_17530; NADH-quinone oxidoreductase subunit G: B479_17535; NADH-quinone oxidoreductase subunit H: B479_17540; NADH-quinone oxidoreductase subunit I: B479_17545; NADH-quinone oxidoreductase subunit J: B479_17550; NADH-quinone oxidoreductase subunit K: B479_17555; NADH-quinone oxidoreductase subunit L: B479_17560; NADH-quinone oxidoreductase subunit M: B479_17565; NADH-quinone oxidoreductase subunit N: B479_17570; NADH-quinone oxidoreductase subunit C/D: B479_17520.

Other genes on the map:
B479_12260: FAD-dependent pyridine nucleotide-disulfide oxidoreductase [K03885; EC 1.6.5.9]
B479_03615: FAD-dependent pyridine nucleotide-disulfide oxidoreductase [K03885; EC 1.6.5.9]
B479_22010: ubiquinol-cytochrome c reductase, iron-sulfur subunit [K00411; EC 7.1.1.8]
B479_22005: cytochrome b/b6 domain-containing protein [K00412]
B479_22000: ubiquinol-cytochrome c reductase, cytochrome c1 [K00413]
B479_00880: protoheme IX farnesyltransferase [K02257; EC 2.5.1.141]
B479_04550: protoheme IX farnesyltransferase [K02257; EC 2.5.1.141]
B479_04545: cytochrome o ubiquinol oxidase subunit IV [K02300]
B479_00855: cytochrome c oxidase subunit III [K02276; EC 7.1.1.9]
B479_00845: cytochrome c oxidase subunit I [K02274; EC 7.1.1.9]
B479_00840: cytochrome c oxidase subunit II [K02275; EC 7.1.1.9]
B479_00850: cytochrome C oxidase assembly protein [K02258]
B479_00875: cytochrome oxidase assembly [K02259; EC 1.17.99.9]
B479_18110: cbb3-type cytochrome c oxidase subunit I [K00404; EC 7.1.1.9]
B479_18130: cbb3-type cytochrome c oxidase subunit I [K00404; EC 7.1.1.9]
B479_18115: cbb3-type cytochrome c oxidase subunit II [K00405]
B479_18135: cbb3-type cytochrome c oxidase subunit II [K00405]
B479_18120: CcoQ_2 [K00407]
B479_18140: cbb3-type cytochrome c oxidase, CcoQ subunit [K00407]
B479_18125: cbb3-type cytochrome c oxidase subunit III [K00406]
B479_18145: cbb3-type cytochrome c oxidase subunit III [K00406]
B479_04540: cytochrome o ubiquinol oxidase subunit III [K02299]
B479_04535: cytochrome o ubiquinol oxidase subunit I [K02298; EC 7.1.1.3]
B479_04530: cytochrome o ubiquinol oxidase subunit II [K02297; EC 7.1.1.3]
B479_22535: cytochrome bd ubiquinol oxidase subunit I [K00425; EC 7.1.1.7]
B479_22530: cytochrome d ubiquinol oxidase subunit II [K00426; EC 7.1.1.7]
B479_00175: F0F1 ATP synthase subunit alpha [K02111; EC 7.1.2.2, 7.2.2.1]
B479_00165: F0F1 ATP synthase subunit beta [K02112; EC 7.1.2.2, 7.2.2.1]
B479_00170: F0F1 ATP synthase subunit gamma [K02115]
B479_00180: F0F1 ATP synthase subunit delta [K02113]
atpC (B479_00160): F0F1 ATP synthase subunit epsilon [K02114]
B479_00195: F0F1 ATP synthase subunit A [K02108]
B479_00185: F0F1 ATP synthase subunit B [K02109]
B479_00190: F0F1 ATP synthase subunit C [K02110]
B479_03195: inorganic pyrophosphatase [K01507; EC 3.6.1.1]
B479_25630: polyphosphate kinase [K00937; EC 2.7.4.1]
B479_04065: hypothetical protein [K22468; EC 2.7.4.34]
B479_01850: hypothetical protein [K22468; EC 2.7.4.34]

Compounds on the reference map, across all species:
H2O; ATP; NAD+; NADH; Oxygen; ADP; Orthophosphate; Diphosphate; Succinate; H+; Fumarate; Triphosphate

Name of this pathway: Oxidative phosphorylation - Pseudomonas putida HB3267
KEGG pathway ppuh00190
Class: Metabolism > Energy metabolism

Modules complete in this genome:
Cytochrome c oxidase, cbb3-type (M00156)
NADH:quinone oxidoreductase, prokaryotes (M00144)
Succinate dehydrogenase, prokaryotes (M00149)
Cytochrome bc1 complex respiratory unit (M00151)
Cytochrome c oxidase, prokaryotes (M00155)
Cytochrome o ubiquinol oxidase (M00417)
F-type ATPase, prokaryotes and chloroplasts (M00157)
